Pyrimidine metabolism - Aeromonas sp. ASNIH5
KEGG pathway aes00240
Organism: Aeromonas sp. ASNIH5 (Prokaryotes > Bacteria > other Gammaproteobacteria > Aeromonas)
Projected from a reference pathway through KEGG orthologs, so not all of it need apply to this organism.
Only part of this genome's gene assignments is listed here.
Class: Metabolism > Nucleotide metabolism

## Pyrimidine ribonucleotide biosynthesis, UMP => UDP/UTP,CDP/CTP (module M00052, partly present)
1) UMP <=> UDP. Reaction R00158.
2) UDP <=> UTP. ATP + UDP <=> ADP + UTP (R00156, EC 2.7.4.6). Catalysed by nucleoside-diphosphate kinase: C2U30_01225.
3) UTP => CTP. ATP + UTP + Ammonia <=> ADP + Orthophosphate + CTP (R00571, EC 6.3.4.2). Catalysed by CTP synthase: pyrG (C2U30_10505). Alternatively: ATP + UTP + L-Glutamine + H2O <=> ADP + Orthophosphate + CTP + L-Glutamate (R00573, EC 6.3.4.2). Catalysed by CTP synthase: pyrG.
4) CTP <=> CDP. ATP + CDP <=> ADP + CTP (R00570, EC 2.7.4.6). Catalysed by nucleoside-diphosphate kinase: C2U30_01225.

## Further reactions
- L-Glutamine => Carbamoyl phosphate. 2 ATP + L-Glutamine + HCO3- + H2O <=> 2 ADP + Orthophosphate + L-Glutamate + Carbamoyl phosphate (R00575, EC 6.3.5.5). Catalysed by carbamoyl-phosphate synthase large subunit: carB (C2U30_00565); carbamoyl-phosphate synthase small subunit: C2U30_00560.
- Carbamoyl phosphate => N-Carbamoyl-L-aspartate. Carbamoyl phosphate + L-Aspartate <=> Orthophosphate + N-Carbamoyl-L-aspartate (R01397, EC 2.1.3.2). Catalysed by aspartate carbamoyltransferase catalytic subunit: C2U30_12960; aspartate carbamoyltransferase regulatory subunit: C2U30_12965.
- N-Carbamoyl-L-aspartate <=> (S)-Dihydroorotate. (S)-Dihydroorotate + H2O <=> N-Carbamoyl-L-aspartate (R01993, EC 3.5.2.3). Catalysed by dihydroorotase: C2U30_05205.
- Orotidine 5'-phosphate => UMP. Orotidine 5'-phosphate <=> UMP + CO2 (R00965, EC 4.1.1.23). Catalysed by orotidine-5'-phosphate decarboxylase: C2U30_01510.
- dUDP <=> dUTP. ATP + dUDP <=> ADP + dUTP (R02331, EC 2.7.4.6). Catalysed by nucleoside-diphosphate kinase: C2U30_01225.
- dTDP <=> dTTP. ATP + dTDP <=> ADP + dTTP (R02093, EC 2.7.4.6). Catalysed by nucleoside-diphosphate kinase: C2U30_01225.
- Uracil => UMP. UMP + Diphosphate <=> Uracil + 5-Phospho-alpha-D-ribose 1-diphosphate (R00966, EC 2.4.2.9). Catalysed by uracil phosphoribosyltransferase: C2U30_00070.
- UMP => Uridine. UMP + H2O <=> Uridine + Orthophosphate (R00963, EC 3.1.3.5). Catalysed by 5'-nucleotidase: C2U30_00910; 5'/3'-nucleotidase: C2U30_10475; 5'-nucleotidase / UDP-sugar diphosphatase: ushA (C2U30_19775).
- Uridine => UMP. ATP + Uridine <=> ADP + UMP (R00964, EC 2.7.1.48). Catalysed by uridine kinase: C2U30_03010.
- Uridine => UMP. UTP + Uridine <=> UDP + UMP (R00967). Catalysed by uridine kinase: C2U30_03010.
- Uridine => UMP. GTP + Uridine <=> GDP + UMP (R00968, EC 2.7.1.48). Catalysed by uridine kinase: C2U30_03010.
- Uridine => UMP. ITP + Uridine <=> IDP + UMP (R00970). Catalysed by uridine kinase: C2U30_03010.
- Uridine => UMP. dGTP + Uridine <=> dGDP + UMP (R01880). Catalysed by uridine kinase: C2U30_03010.
- Uridine => UMP. dTTP + Uridine <=> dTDP + UMP (R02097). Catalysed by uridine kinase: C2U30_03010.
- Uridine => UMP. dCTP + Uridine <=> dCDP + UMP (R02327). Catalysed by uridine kinase: C2U30_03010.
- Uridine => UMP. dUTP + Uridine <=> dUDP + UMP (R02332). Catalysed by uridine kinase: C2U30_03010.
- dUMP => Deoxyuridine. dUMP + H2O <=> Deoxyuridine + Orthophosphate (R02102, EC 3.1.3.5, 3.1.3.89). Catalysed by 5'-nucleotidase: C2U30_00910; 5'/3'-nucleotidase: C2U30_10475; 5'-deoxynucleotidase: C2U30_03945; 5'-nucleotidase / UDP-sugar diphosphatase: ushA.
- Deoxyuridine => dUMP. ATP + Deoxyuridine <=> ADP + dUMP (R02099, EC 2.7.1.21). Catalysed by thymidine kinase: C2U30_01555.
- Deoxyuridine <=> Uracil. Deoxyuridine + Orthophosphate <=> Uracil + 2-Deoxy-D-ribose 1-phosphate (R02484, EC 2.4.2.4). Catalysed by thymidine phosphorylase: deoA (C2U30_17405).
- dTMP => Thymidine. dTMP + H2O <=> Thymidine + Orthophosphate (R01569, EC 3.1.3.5, 3.1.3.89). Catalysed by 5'-nucleotidase: C2U30_00910; 5'/3'-nucleotidase: C2U30_10475; 5'-deoxynucleotidase: C2U30_03945; 5'-nucleotidase / UDP-sugar diphosphatase: ushA.
- Thymidine => dTMP. ATP + Thymidine <=> ADP + dTMP (R01567, EC 2.7.1.21). Catalysed by thymidine kinase: C2U30_01555.
- Thymidine <=> Thymine + 2-Deoxy-D-ribose 1-phosphate. Thymidine + Orthophosphate <=> Thymine + 2-Deoxy-D-ribose 1-phosphate (R01570, EC 2.4.2.4). Catalysed by thymidine phosphorylase: deoA.
- Cytidine => CMP. ATP + Cytidine <=> ADP + CMP (R00513, EC 2.7.1.48). Catalysed by uridine kinase: C2U30_03010.
- CMP => Cytidine. CMP + H2O <=> Cytidine + Orthophosphate (R00511, EC 3.1.3.5). Catalysed by 5'-nucleotidase: C2U30_00910; 5'/3'-nucleotidase: C2U30_10475; 5'-nucleotidase / UDP-sugar diphosphatase: ushA.
- Cytidine => CMP. UTP + Cytidine <=> UDP + CMP (R00516). Catalysed by uridine kinase: C2U30_03010.
- dCDP <=> dCTP. ATP + dCDP <=> ADP + dCTP (R02326, EC 2.7.4.6). Catalysed by nucleoside-diphosphate kinase: C2U30_01225.
- dCMP => Deoxycytidine. dCMP + H2O <=> Deoxycytidine + Orthophosphate (R01664, EC 3.1.3.5, 3.1.3.89). Catalysed by 5'-nucleotidase: C2U30_00910; 5'/3'-nucleotidase: C2U30_10475; 5'-deoxynucleotidase: C2U30_03945; 5'-nucleotidase / UDP-sugar diphosphatase: ushA.
- 2'-Deoxy-5-hydroxymethylcytidine-5'-diphosphate => 2'-Deoxy-5-hydroxymethylcytidine-5'-triphosphate. 2'-Deoxy-5-hydroxymethylcytidine-5'-diphosphate + ATP <=> 2'-Deoxy-5-hydroxymethylcytidine-5'-triphosphate + ADP (R00139, EC 2.7.4.6). Catalysed by nucleoside-diphosphate kinase: C2U30_01225.
- Deoxycytidine => Deoxyuridine. Deoxycytidine + H2O <=> Deoxyuridine + Ammonia (R02485, EC 3.5.4.5). Catalysed by cytidine deaminase: C2U30_04585.
- dCTP => dUTP. dCTP + H2O <=> dUTP + Ammonia (R02325, EC 3.5.4.13). Catalysed by dCTP deaminase: C2U30_03005.
- Cytidine => CMP. GTP + Cytidine <=> GDP + CMP (R00517, EC 2.7.1.48). Catalysed by uridine kinase: C2U30_03010.
- Cytidine => CMP. dATP + Cytidine <=> dADP + CMP (R01548). Catalysed by uridine kinase: C2U30_03010.
- Cytidine => Uridine. Cytidine + H2O <=> Uridine + Ammonia (R01878, EC 3.5.4.5). Catalysed by cytidine deaminase: C2U30_04585.
- Cytidine => CMP. dGTP + Cytidine <=> dGDP + CMP (R02091). Catalysed by uridine kinase: C2U30_03010.
- Cytidine => CMP. dCTP + Cytidine <=> dCDP + CMP (R02371). Catalysed by uridine kinase: C2U30_03010.
- Cytidine => CMP. dUTP + Cytidine <=> dUDP + CMP (R02372). Catalysed by uridine kinase: C2U30_03010.
- 2',3'-Cyclic UMP => 3'-UMP. 2',3'-Cyclic UMP + H2O <=> 3'-UMP (R03538, EC 3.1.4.16). Catalysed by 2',3'-cyclic-nucleotide 2'-phosphodiesterase / 3'-nucleotidase: C2U30_11625.
- 3'-UMP => Uridine. 3'-UMP + H2O <=> Uridine + Orthophosphate (R01877, EC 3.1.3.6). Catalysed by 2',3'-cyclic-nucleotide 2'-phosphodiesterase / 3'-nucleotidase: C2U30_11625; 5'/3'-nucleotidase: C2U30_10475.
- 2',3'-Cyclic CMP => 3'-CMP. 2',3'-Cyclic CMP + H2O <=> 3'-CMP (R03929, EC 3.1.4.16). Catalysed by 2',3'-cyclic-nucleotide 2'-phosphodiesterase / 3'-nucleotidase: C2U30_11625.
- 3'-CMP => Cytidine. 3'-CMP + H2O <=> Cytidine + Orthophosphate (R02370, EC 3.1.3.6). Catalysed by 2',3'-cyclic-nucleotide 2'-phosphodiesterase / 3'-nucleotidase: C2U30_11625; 5'/3'-nucleotidase: C2U30_10475.

## Modules complete in this genome
- Pyrimidine deoxyribonucleotide biosynthesis, UDP => dTTP (M00938)
